Exchange and demand reactions in Phenylobacterium zucineum
Subsystem of Phenylobacterium-zucineum (paromita98/RECONSTRUCTION-OF-GENOME-SCALE-METABOLIC-MODEL), a genome-scale metabolic model of Phenylobacterium zucineum. It holds 164 reactions.

Boundary reactions, extracellular space, leaves the system: Phosphate; L-Glutamate; D-Glucose; Heme; Mn2+; Zn2+; L-Lysine; L-Aspartate; Sulfate; L-Arginine; L-Glutamine; Ornithine; Choline; Galactose; Putrescine; L-Histidine; L-Proline; Co2+; Xylose; L-Valine; L-Threonine; Maltose; Nitrate; L-Arabinose; Ni2+; Spermidine; H2S2O3; Carnitine; BET; Ferrichrome; crotonobetaine; fe3; L-Malate; Na+; H+; Citrate; L-Methionine; L-Cysteine; NH3; Pyruvate; Glycolate; Acetate; 2-Oxoglutarate; Arsenite; Ca2+; Cd2+; chromate; Cu2+; Fe2+; Formate; Fumarate; GLCN; Glucuronate; Glycine; L-Inositol; K+; L-Lactate; D-Mannose; Molybdate; Nitrite; PPi; Puromycin; Salicin; Sorbitol; Succinate; D-Galacturonate; L-Alanine; L-Asparagine; Cl-; D-Lactate; Decanoate; ddca; Myristic acid; tetradecenoate; Palmitate; hexadecenoate; ocdca; octadecenoate; Hexanoate; octanoate; Hg2+; LACT; Maltotetraose; Mg; TRHL; Thiamin; Sucrose; D-Fructose; Pb; D-Arabinose; CoA; Maltoheptaose; L-Serine; Nicotinamide; Benzoate; GLUM; Glycerol; Xylitol; Taurine; Itaconate; D-Mannitol; Agmatine; CELB; Cytochrome c3+; Ubiquinol-8; Cytochrome c2+; Ubiquinone-8; NADP; mql7; Menaquinone 7; methymenaquinol 7; methylmenaquinone 7; Arsenate; GABA; Oxalate; GTP; Deoxycholate; Maltotridecaose-e0; H2O; Maltooctaose-e0; Maltohexaose-e0; Maltoundecaose-e0; Cholate; (5beta,7alpha,12alpha)-7,12-dihydroxy-3-oxocholan-24-oate; (3beta,5beta,7alpha,12alpha)-3,7,12-trihydroxycholan-24-oate; Cellulose-e0; Xylan-b-1-4-e0; Xylooligo-b-1-4-e0; CO2; O2; 5-Methylthio-D-ribose; Propionate; Urea; (R)-1,2-Propanediol; 1,2-Propanediol; Acetaldehyde; HCN; DMSO; Methyl sulfide; Ethanol; Formaldehyde; D-Glyceraldehyde; H2O2; H2S; H2; indol; Nitrous oxide; NO; Propanal; (CH3)3NO.
Boundary reactions, extracellular space, leaves the system: MTTL; Methane; CO; Methanol; N2; hn; n-Butanol; Acetone; 1,3-Propanediol; Butyrate; 3-(1H-indol-3-yl)propanoate; Phenylpropanoate; Phloretate.
Boundary reactions, cytosol, leaves the system: p-Cresol.